Valine, leucine, and isoleucine metabolism in Vibrio fluvialis PG41
Subsystem of AGORA 1.03 Vibrio fluvialis PG41, a genome-scale metabolic model of Vibrio fluvialis PG41. It holds 39 reactions and 30 genes.

- (S)-3-Hydroxyisobutyryl-CoA + Water → 3-hydroxy-2-methylpropanoate + Coenzyme A + proton in the cytosol. 3-hydroxyisobutyryl-CoA hydrolase (EC 3.1.2.4), encoded by ((g.210314.CDS.667)) or ((g.210314.CDS.667)).
- 3-hydroxy-2-methylpropanoate + Nicotinamide adenine dinucleotide → 2-methyl-3-oxopropanoate + proton + Nicotinamide adenine dinucleotide - reduced in the cytosol. 3 hydroxyisobutyrate dehydrogenase, encoded by ((g.210314.CDS.810)) or ((g.210314.CDS.631)) or ((g.210314.CDS.810)).
- 2-methyl-3-oxopropanoate + Coenzyme A + Nicotinamide adenine dinucleotide → carbon dioxide + Nicotinamide adenine dinucleotide - reduced + Propanoyl-CoA in the cytosol. methylmalonate-semialdehyde dehydrogenase (EC 1.2.1.27), encoded by g.210314.CDS.517 or g.210314.CDS.639.
- (R)-2,3-Dihydroxy-3-methylbutanoate → 3-methyl-2-oxobutanoate + Water in the cytosol. dihydroxy-acid dehydratase (2,3-dihydroxy-3-methylbutanoate) (EC 4.2.1.9), encoded by g.210314.CDS.4815.
- 3-methyl-2-oxobutanoate + proton + Thiamine diphosphate → 2-Methyl-1-hydroxypropyl-TPP + carbon dioxide in the cytosol. Branched-chain alpha-keto acid dehydrogenase, E1 component, beta subunit (EC 1.2.4.4), encoded by (g.210314.CDS.699) and (g.210314.CDS.563).
- 2-Methyl-1-hydroxypropyl-TPP + lipoamide ⇌ S-(2-Methylpropanoyl)-dihydrolipoamide + Thiamine diphosphate in the cytosol. LPAMMPT, encoded by (g.210314.CDS.563) and (g.210314.CDS.699).
- dihydrolipoamide + isobutyryl-CoA(4-) ⇌ S-(2-Methylpropanoyl)-dihydrolipoamide + Coenzyme A in the cytosol. 2-methylpropanoyl-coa[c]:enzyme N6-(dihydrolipoyl)lysine, encoded by g.210314.CDS.793.
- 3-methyl-2-oxopentanoate + proton + Thiamine diphosphate → 2-Methyl-1-hydroxybutyl-TPP + carbon dioxide in the cytosol. 3 methyl 2 oxopentanoate decarboxylase, encoded by (g.210314.CDS.699) and (g.210314.CDS.563).
- 2-Methyl-1-hydroxybutyl-TPP + lipoamide ⇌ S-(2-Methylbutanoyl)-dihydrolipoamide + Thiamine diphosphate in the cytosol. LPAMMBT2, encoded by (g.210314.CDS.563) and (g.210314.CDS.699).
- 2-methylbutanoyl-CoA(4-) + dihydrolipoamide ⇌ S-(2-Methylbutanoyl)-dihydrolipoamide + Coenzyme A in the cytosol. (S)-2-methylbutanoyl-CoA:enzyme N6-(dihydrolipoyl)lysine S-(2-methylbutanoyl)transferase, encoded by g.210314.CDS.793.
- dihydrolipoamide + Isovaleryl-CoA ⇌ S-(2-Methylbutanoyl)-dihydrolipoamide + Coenzyme A in the cytosol. 3-methylbutanoyl-CoA:enzyme N6-(dihydrolipoyl)lysine, encoded by g.210314.CDS.793.
- 4-methyl-2-oxopentanoate + proton + Thiamine diphosphate → 3-Methyl-1-hydroxybutyl-TPP + carbon dioxide in the cytosol. 4-methyl-2-oxopentanoate decarboxylase, encoded by (g.210314.CDS.699) and (g.210314.CDS.563).
- 3-Methyl-1-hydroxybutyl-TPP + lipoamide ⇌ S-(3-Methylbutanoyl)-dihydrolipoamide + Thiamine diphosphate in the cytosol. LPAMMBT, encoded by (g.210314.CDS.699) and (g.210314.CDS.563).
- 2-Oxobutanoate + Hydroxy ethyl Thiamin diphosphate ⇌ (S)-2-Aceto-2-hydroxybutanoate + Thiamine diphosphate in the cytosol. (S)-2-Aceto-2-hydroxybutanoate pyruvate-lyase (carboxylating), encoded by (g.210314.CDS.4562 or g.210314.CDS.4504) and (g.210314.CDS.4585 or g.210314.CDS.4601).
- proton + pyruvate + Thiamine diphosphate → carbon dioxide + Hydroxy ethyl Thiamin diphosphate in the cytosol. pyruvatethiamin diphosphate acetaldehydetransferase, encoded by ((g.210314.CDS.4601 or g.210314.CDS.4585) and (g.210314.CDS.4562 or g.210314.CDS.4504)) or ((g.210314.CDS.4579)).
- (S)-2-Acetolactate + Thiamine diphosphate ⇌ Hydroxy ethyl Thiamin diphosphate + pyruvate in the cytosol. 2-Acetolactate pyruvate-lyase (carboxylating) (EC 2.2.1.6), encoded by (g.210314.CDS.4562 or g.210314.CDS.4504) and (g.210314.CDS.4601 or g.210314.CDS.4585).
- pyruvate + L-valine ⇌ 3-methyl-2-oxobutanoate + L-alanine in the cytosol. Valine-pyruvate aminotransferase, reversible (EC 2.6.1.66), encoded by g.210314.CDS.4633.
- 3-Carboxy-3-hydroxy-4-methylpentanoate + Coenzyme A + proton ⇌ 3-methyl-2-oxobutanoate + Acetyl-CoA + Water in the cytosol. 3-methyl-2-oxobutanoate synthase, encoded by g.210314.CDS.1950 or g.210314.CDS.4242.
- 3-methyl-2-oxobutanoate + Coenzyme A + Nicotinamide adenine dinucleotide → carbon dioxide + isobutyryl-CoA(4-) + Nicotinamide adenine dinucleotide - reduced in the cytosol. 2-oxoisovalerate dehydrogenase (acylating; 3-methyl-2-oxobutanoate) (EC 1.2.1.25), no gene assigned.
- 2 isobutyryl-CoA(4-) + O2 → 2 2-Methylprop-2-enoyl-CoA + 2 Water in the cytosol. acyl-CoA dehydrogenase (Isobutiryl-CoA) (EC 1.3.99.2), encoded by g.210314.CDS.286 or g.210314.CDS.3034.
- Flavin adenine dinucleotide oxidized + isobutyryl-CoA(4-) ⇌ 2-Methylprop-2-enoyl-CoA + Flavin adenine dinucleotide reduced in the cytosol. 2-Methylpropanoyl-coa[c]:(acceptor) 2,3-oxidoreductase, encoded by g.210314.CDS.288.
- 2-Oxoglutarate + L-valine ⇌ 3-methyl-2-oxobutanoate + L-glutamate(1-) in the cytosol. Valine Transaminase (EC 2.6.1.42, 2.6.1.6), encoded by g.210314.CDS.4424.
- 2-Oxoglutarate + L-isoleucine ⇌ 3-methyl-2-oxopentanoate + L-glutamate(1-) in the cytosol. Isoleucine Transaminase (EC 2.6.1.42), encoded by g.210314.CDS.4424.
- 3-methyl-2-oxopentanoate + Coenzyme A + Nicotinamide adenine dinucleotide → 2-methylbutanoyl-CoA(4-) + carbon dioxide + Nicotinamide adenine dinucleotide - reduced in the cytosol. 2-oxoisovalerate dehydrogenase (acylating; 3-methyl-2-oxopentanoate) (EC 1.2.1, 1.2.1.25), no gene assigned.
- 2-methylbutanoyl-CoA(4-) + Flavin adenine dinucleotide oxidized ⇌ 2-methylcrotonoyl-CoA(4-) + Flavin adenine dinucleotide reduced in the cytosol. (S)-2-methylbutanoyl-coa[c]:acceptor 2,3-oxidoreductase, encoded by g.210314.CDS.288.
- 2 2-methylbutanoyl-CoA(4-) + O2 → 2 2-methylcrotonoyl-CoA(4-) + 2 Water in the cytosol. (S)-2-methylbutanoyl-CoA:oxygen 2,3-oxidoreductase (EC 1.3.99.2), encoded by g.210314.CDS.3034 or g.210314.CDS.286.
- 2-Oxoglutarate + L-leucine ⇌ 4-methyl-2-oxopentanoate + L-glutamate(1-) in the cytosol. Leucine Transaminase (EC 2.6.1.42, 2.6.1.6, 2.6.1.67), encoded by g.210314.CDS.4424.
- 4-methyl-2-oxopentanoate + Coenzyme A + Nicotinamide adenine dinucleotide ⇌ carbon dioxide + Isovaleryl-CoA + Nicotinamide adenine dinucleotide - reduced in the cytosol. 2-oxoisovalerate dehydrogenase (acylating; 4-methyl-2-oxopentaoate) (EC 1.2.1, 1.2.1.25), no gene assigned.
- Flavin adenine dinucleotide oxidized + Isovaleryl-CoA ⇌ 3-methylbut-2-enoyl-CoA(4-) + Flavin adenine dinucleotide reduced in the cytosol. 3-Methylbutanoyl-CoA:(acceptor) 2,3-oxidoreductase, encoded by g.210314.CDS.671.
- 3-methylbut-2-enoyl-CoA(4-) + ATP + Bicarbonate ⇌ trans-3-methylglutaconyl-CoA(5-) + ADP + proton + hydrogenphosphate in the cytosol. Methylcrotonyl-CoA carboxylase, encoded by g.210314.CDS.591.
- Hydroxymethylglutaryl-CoA ⇌ trans-3-methylglutaconyl-CoA(5-) + Water in the cytosol. (S)-3-Hydroxy-3-methylglutaryl-CoA hydro-lyase, encoded by ((g.210314.CDS.940)) or ((g.210314.CDS.940)).
- S-Acetyldihydrolipoamide + Thiamine diphosphate → Hydroxy ethyl Thiamin diphosphate + lipoamide in the cytosol. Lipoamide synthase, encoded by g.210314.CDS.4579.
- (R)-2,3-Dihydroxy-3-methylpentanoate → 3-methyl-2-oxopentanoate + Water in the cytosol. Dihydroxy-acid dehydratase (2,3-dihydroxy-3-methylpentanoate) (EC 4.2.1.9), encoded by g.210314.CDS.4815.
- 3-Carboxy-2-hydroxy-4-methylpentanoate + Nicotinamide adenine dinucleotide ⇌ 3-Carboxy-4-methyl-2-oxopentanoate + proton + Nicotinamide adenine dinucleotide - reduced in the cytosol. 3-isopropylmalate dehydrogenase (EC 1.1.1.85), encoded by ((g.210314.CDS.4777)) or ((g.210314.CDS.4777)).
- 3-Carboxy-4-methyl-2-oxopentanoate + proton → 4-methyl-2-oxopentanoate + carbon dioxide in the cytosol. 2-Oxo-4-methyl-3-carboxypentanoate decarboxylation (EC 1.1.1.85), encoded by g.210314.CDS.4777.
- 3-Carboxy-2-hydroxy-4-methylpentanoate ⇌ 2-Isopropylmaleate + Water in the cytosol. 3-isopropylmalate dehydratase (EC 4.2.1.33), encoded by ((g.210314.CDS.4755)) or ((g.210314.CDS.4883)) or ((g.210314.CDS.4883) and (g.210314.CDS.4755)).
- 2-Isopropylmaleate + Water ⇌ 3-Carboxy-3-hydroxy-4-methylpentanoate in the cytosol. 2-isopropylmalate hydratase (EC 4.2.1.33), encoded by ((g.210314.CDS.4755)) or ((g.210314.CDS.4883)) or ((g.210314.CDS.4883) and (g.210314.CDS.4755)).
- 2-methylacetoacetyl-CoA(4-) + Coenzyme A → Acetyl-CoA + Propanoyl-CoA in the cytosol. 2-Methylacetyl-CoA thiolase (EC 2.3.1.16, 2.3.1.9), encoded by ((g.210314.CDS.312)) or ((g.210314.CDS.4084 or g.210314.CDS.140)).
- Coenzyme A + 3-oxopropanoate + Nicotinamide adenine dinucleotide → Acetyl-CoA + carbon dioxide + Nicotinamide adenine dinucleotide - reduced in the cytosol. methylmalonate-semialdehyde dehydrogenase (malonic semialdehyde) (EC 1.2.1, 1.2.1.18, 1.2.1.27), encoded by g.210314.CDS.639 or g.210314.CDS.517.